Path2Models BMID000000141703: Tropane, piperidine and pyridine alkaloid biosynthesis
Organism: Rickettsia prowazekii str. Katsinyian
2 reactions and 1 gene.
The model assigns no subsystems; reactions are grouped by the KEGG pathway of their KEGG reaction, so a group may be only a fragment of its pathway. Arrows are two-way because the pipeline did not curate directions.

1. L-Phenylalanine:2-oxoglutarate aminotransferase (MNXR32168_i), EC 2.6.1.1, 2.6.1.24, 2.6.1.42, 2.6.1.5, 2.6.1.57, 2.6.1.58, 2.6.1.60, 2.6.1.7, 2.6.1.9
   2-oxoglutarate + L-phenylalanine <-> keto-phenylpyruvate + L-glutamate  (intracellular)
   Genes: M9Y_00430

2. L-phenylalanine:pyruvate aminotransferase (MNXR8072_i), EC 2.6.1.58
   pyruvate + L-phenylalanine <-> keto-phenylpyruvate + L-alanine zwitterion  (intracellular)
   Genes: M9Y_00430